Model Exported from COBRA Toolbox (emilpaulitz/PCM): phosphatidylglycerol synthesis, chloroplast
Organism: an organism or community that the file does not name
7 reactions and 7 genes.

reaction | equation | compartment | EC | gene rule | PMID
FAD4_EXP_1: palmitoyl-glycerolipid 3-E-desaturase | O2, oxygen [chloroplast] + 2 H+, proton [chloroplast] + 2 Reduced ferredoxin [chloroplast] + [GP0401] PG(18:1(9Z)/16:0), prokaryotic [chloroplastMembrane] -> 2 H2O, water [chloroplast] + 2 Oxidized ferredoxin [chloroplast] + [GP0401] PG(18:1(9Z)/16:1(3E)), prokaryotic [chloroplastMembrane] | several | 1.14.19.43 | ATJea_1G55080 | -
PGPP_h: phosphatidylglycerol-phosphate phosphatase | H2O, water [chloroplast] + [GP0501] PGP(18:1(9Z)/16:0), prokaryotic [chloroplastMembrane] -> Orthophosphate [chloroplast] + [GP0401] PG(18:1(9Z)/16:0), prokaryotic [chloroplastMembrane] | several | 3.1.3.27 | ATJea_3G54060 | -
FAD4_EXP_2: palmitoyl-glycerolipid 3-E-desaturase | O2, oxygen [chloroplast] + 2 H+, proton [chloroplast] + 2 Reduced ferredoxin [chloroplast] + [GP0401] PG(18:1(9Z)/16:0), prokaryotic [chloroplastMembrane] -> 2 H2O, water [chloroplast] + 2 Oxidized ferredoxin [chloroplast] + [GP0401] PG(18:1(9Z)/16:1(3E)), prokaryotic [chloroplastMembrane] | several | 1.14.19.43 | ATJea_2G22520 | -
FAD6_h14: omega-6 fatty acid desaturase, chloroplastic | O2, oxygen [chloroplast] + 2 H+, proton [chloroplast] + 2 Reduced ferredoxin [chloroplast] + [GP0401] PG(18:1(9Z)/16:1(3E)), prokaryotic [chloroplastMembrane] -> 2 H2O, water [chloroplast] + 2 Oxidized ferredoxin [chloroplast] + [GP0401] PG(18:2(9Z,12Z)/16:1(3E)), prokaryotic [chloroplastMembrane] | several | 1.14.19.23 | ATJea_4G37850 | -
FAD7_8_h17_EXP_1: sn-2 acyl-lipid omega-3 desaturase, chloroplastic | O2, oxygen [chloroplast] + 2 H+, proton [chloroplast] + 2 Reduced ferredoxin [chloroplast] + [GP0401] PG(18:2(9Z,12Z)/16:1(3E)), prokaryotic [chloroplastMembrane] -> 2 H2O, water [chloroplast] + 2 Oxidized ferredoxin [chloroplast] + [GP0401] PG(18:3(9Z,12Z,15Z)/16:1(3E)), prokaryotic [chloroplastMembrane] | several | 1.14.19.35 | ATJea_3G20040 | -
FAD7_8_h17_EXP_2: sn-2 acyl-lipid omega-3 desaturase, chloroplastic | O2, oxygen [chloroplast] + 2 H+, proton [chloroplast] + 2 Reduced ferredoxin [chloroplast] + [GP0401] PG(18:2(9Z,12Z)/16:1(3E)), prokaryotic [chloroplastMembrane] -> 2 H2O, water [chloroplast] + 2 Oxidized ferredoxin [chloroplast] + [GP0401] PG(18:3(9Z,12Z,15Z)/16:1(3E)), prokaryotic [chloroplastMembrane] | several | 1.14.19.35 | ATJea_5G14470 | -
FAD4_EXP_3: palmitoyl-glycerolipid 3-E-desaturase | O2, oxygen [chloroplast] + 2 H+, proton [chloroplast] + 2 Reduced ferredoxin [chloroplast] + [GP0401] PG(18:1(9Z)/16:0), prokaryotic [chloroplastMembrane] -> 2 H2O, water [chloroplast] + 2 Oxidized ferredoxin [chloroplast] + [GP0401] PG(18:1(9Z)/16:1(3E)), prokaryotic [chloroplastMembrane] | several | 1.14.19.43 | ATJea_4G33900 | -